Cardiolipin Biosynthesis CL(a-13:0/14:0/14:0/i-24:0) (SMP0309268)

Organism: Mus musculus
Category: Metabolite Pathway / Metabolic

Description:
Cardiolipin (CL) is an important component of the inner mitochondrial membrane where it constitutes about 20% of the total lipid composition. It is essential for the optimal function of numerous enzymes that are involved in mitochondrial energy metabolism (Wikipedia). Cardiolipin biosynthesis occurs mainly in the mitochondria, but there also exists an alternative synthesis route for CDP-diacylglycerol that takes place in the endoplasmic reticulum. This second route may supplement this pathway. All membrane-localized enzymes are coloured dark green in the image. First, dihydroxyacetone phosphate (or glycerone phosphate) from glycolysis is used by the cytosolic enzyme glycerol-3-phosphate dehydrogenase [NAD(+)] to synthesize sn-glycerol 3-phosphate. Second, the mitochondrial outer membrane enzyme glycerol-3-phosphate acyltransferase esterifies an acyl-group to the sn-1 position of sn-glycerol 3-phosphate to form 1-acyl-sn-glycerol 3-phosphate (lysophosphatidic acid or LPA). Third, the enzyme 1-acyl-sn-glycerol-3-phosphate acyltransferase converts LPA into phosphatidic acid (PA or 1,2-diacyl-sn-glycerol 3-phosphate) by esterifying an acyl-group to the sn-2 position of the glycerol backbone. PA is then transferred to the inner mitochondrial membrane to continue cardiolipin synthesis. Fourth, magnesium-dependent phosphatidate cytidylyltransferase catalyzes the conversion of PA into CDP-diacylglycerol. Fifth, CDP-diacylglycerol--glycerol-3-phosphate 3-phosphatidyltransferase synthesizes phosphatidylglycerophosphate (PGP). Sixth, phosphatidylglycerophosphatase and protein-tyrosine phosphatase dephosphorylates PGP to form phosphatidylglycerol (PG). Last, cardiolipin synthase catalyzes the synthesis of cardiolipin by transferring a phosphatidyl group from a second CDP-diacylglycerol to PG. It requires a divalent metal cation cofactor.

References:
PMID 3027100, PMID 3755721, PMID 3015943, PMID 1721057, PMID 16682971, PMID 16141072